One subsystem of AGORA2 Bacillus cereus SJ1, a genome-scale metabolic model of Bacillus cereus SJ1, version 2.01: 9 reactions and 16 genes.

reaction | equation | compartment | EC | gene rule | PMID
Acetoacetyl Coenzyme A:Acetate Coa-Transferase | Acetoacetate + ATP + Coenzyme A -> Acetoacetyl-CoA + AMP + Diphosphate | cytosol | 6.2.1.16 | (BCSJ1_RS06155 or BCSJ1_RS11945 or BCSJ1_RS22235 or BCSJ1_RS17245 or BCSJ1_RS06635 or BCSJ1_RS05960 or BCSJ1_RS07435) and BCSJ1_RS24230 | -
2-Oxobutanoate formate lyase | 2-Oxobutanoate + Coenzyme A -> Formate + Propanoyl-CoA | cytosol | 2.3.1.54 | BCSJ1_RS19360 | -
2-Methylcitrate Synthase | Water + Oxaloacetate + Propanoyl-CoA -> 2-methylcitrate(3-) + Coenzyme A + proton | cytosol | 2.3.3.5 | BCSJ1_RS16145 | -
2-methylcitrate dehydratase | 2-methylcitrate(3-) -> (Z)-but-2-ene-1,2,3-tricarboxylate + Water | cytosol | 4.2.1.79 | BCSJ1_RS16150 | -
2-Methylisocitrate Dehydratase | (Z)-but-2-ene-1,2,3-tricarboxylate + Water <-> (2S,3R)-3-hydroxybutane-1,2,3-tricarboxylate | cytosol | 4.2.1.99 | BCSJ1_RS25985 | -
methylisocitrate lyase | (2S,3R)-3-hydroxybutane-1,2,3-tricarboxylate <-> Pyruvate + Succinate | cytosol | 4.1.3.30 | BCSJ1_RS16155 | -
Phosphate acetyltransferase | hydrogenphosphate + Propanoyl-CoA -> Coenzyme A + Propanoyl phosphate | cytosol | 2.3.1.8 | BCSJ1_RS05505 | -
Propionate kinase | ADP + Propanoyl phosphate <-> ATP + Propionate | cytosol | 2.7.2.1 | BCSJ1_RS06860 | -
Acetate Coenzyme A Ligase (ADP-Forming) | ATP + Coenzyme A + Propionate -> ADP + hydrogenphosphate + Propanoyl-CoA | cytosol | 6.2.1.13 | BCSJ1_RS18490 and unknown gene | -

Genes: BCSJ1_RS06155, BCSJ1_RS11945, BCSJ1_RS22235, BCSJ1_RS17245, BCSJ1_RS06635, BCSJ1_RS05960, BCSJ1_RS07435, BCSJ1_RS24230, BCSJ1_RS18490, BCSJ1_RS16150, BCSJ1_RS16155, BCSJ1_RS16145, BCSJ1_RS25985, BCSJ1_RS19360, BCSJ1_RS06860, BCSJ1_RS05505

Subsystem: Propanoate metabolism